L-tryptophan degradation VI (via tryptamine) in an organism or community that the file does not name
Subsystem of GCA_000024945.1 (dienerlab/2026_strain_course), a genome-scale metabolic model of an organism or community that the file does not name. It holds 18 reactions and 1 gene.

- H2O + O2 + Tryptamine => H2O2 + NH3 + Indoleacetaldehyde in the cytosol. Tryptamine:oxygen oxidoreductase(deaminating)(flavin-containing) (EC 1.4.3.4), encoded by CP001820_1_23. KEGG R02173; MetaNetX MNXR104952.
- H2O + O2 + Tyramine => H2O2 + NH3 + 4-Hydroxyphenylacetaldehyde in the cytosol. Tyramine:oxygen oxidoreductase(deaminating)(flavin-containing) (EC 1.4.3.4), encoded by CP001820_1_23. KEGG R02382; MetaNetX MNXR104996.
- H2O + O2 + Aminoacetone => H2O2 + NH3 + 2-Oxopropanal in the cytosol. Aminoacetone:oxygen oxidoreductase(deaminating)(flavin-containing) (EC 1.4.3.4), encoded by CP001820_1_23. KEGG R02529; MetaNetX MNXR95149.
- H2O + O2 + Arterenol => H2O2 + NH3 + 3,4-Dihydroxymandelaldehyde in the cytosol. 4-[(1R)-2-Amino-1-hydroxyethyl]-1,2-benzenediol:oxygen oxidoreductase(deaminating)(flavin-containing) (EC 1.4.3.4), encoded by CP001820_1_23. KEGG R02532; MetaNetX MNXR94988.
- H2O + O2 + Phenethylamine => H2O2 + NH3 + alpha-Tolualdehyde in the cytosol. Phenethylamine:oxygen oxidoreductase (deaminating) (EC 1.4.3.4), encoded by CP001820_1_23. KEGG R02613; MetaNetX MNXR102461.
- H2O + O2 + Serotonin => H2O2 + NH3 + 5-Hydroxyindoleacetaldehyde in the cytosol. 5-Hydroxytryptamine:oxygen oxidoreductase(deaminating)(flavin-containing) (EC 1.4.3.4), encoded by CP001820_1_23. KEGG R02908; MetaNetX MNXR95082.
- H2O + O2 + L-Adrenaline => H2O2 + 3,4-Dihydroxymandelaldehyde + Methanamine in the cytosol. 4-[(1R)-1-Hydroxy-2-(methylamino)ethyl]-1,2-benzenediol:oxygen oxidoreductase(deaminating)(flavin-containing) (EC 1.4.3.4), encoded by CP001820_1_23. KEGG R02919; MetaNetX MNXR107825.
- H2O + O2 + N-Acetylputrescine => H2O2 + NH3 + N4-Acetylaminobutanal in the cytosol. N-Acetylputrescine:oxygen oxidoreductase(deaminating)(flavin-containing) (EC 1.4.3.4), encoded by CP001820_1_23. KEGG R04025; MetaNetX MNXR95900.
- H2O + O2 + Dopamine => H2O2 + NH3 + Protocatechuatealdehyde in the cytosol. 4-(2-Aminoethyl)-1,2-benzenediol:oxygen oxidoreductase(deaminating)(flavin-containing) (EC 1.4.3.4), encoded by CP001820_1_23. KEGG R04300; MetaNetX MNXR94989.
- H2O + O2 + 3-Methylhistamine => H2O2 + NH3 + Methylimidazoleacetaldehyde in the cytosol. N-Methylhistamine:oxygen oxidoreductase (deaminating) (copper-containing) (EC 1.4.3.4), encoded by CP001820_1_23. KEGG R04674; MetaNetX MNXR109037.
- H2O + O2 + 3-Methoxytyramine => H2O2 + NH3 + 3-Methoxy-4-hydroxyphenylacetaldehyde in the cytosol. 3-Methoxytyramine:oxygen oxidoreductase (deaminating) (copper-containing) (EC 1.4.3.4), encoded by CP001820_1_23. KEGG R04890; MetaNetX MNXR94931.
- H2O + O2 + L-Normetanephrine => H2O2 + NH3 + 3-Methoxy-4-hydroxyphenylglycolaldehyde in the cytosol. L-Normetanephrine:oxygen oxidoreductase (deaminating) (copper-containing) (EC 1.4.3.4), encoded by CP001820_1_23. KEGG R04893; MetaNetX MNXR109198.
- H2O + O2 + L-Metanephrine => H2O2 + Methanamine + 3-Methoxy-4-hydroxyphenylglycolaldehyde in the cytosol. L-Metanephrine:oxygen oxidoreductase (deaminating) (flavin-containing) (EC 1.4.3.4), encoded by CP001820_1_23. KEGG R04894; MetaNetX MNXR109199.
- O2 + 3-Hydroxykynurenamine => H2O2 + NH3 + Quinoline-4,8-diol in the cytosol. 3-Hydroxykynurenamine:oxygen oxidoreductase(deaminating)(flavin-containing) (EC 1.4.3.4), encoded by CP001820_1_23. KEGG R04907; MetaNetX MNXR94907.
- O2 + 5-Hydroxykynurenamine => H2O2 + NH3 + Quinoline-4,6-diol in the cytosol. 5-Hydroxykynurenamine:oxygen oxidoreductase(deaminating)(flavin-containing) (EC 1.4.3.4), encoded by CP001820_1_23.
- H2O + O2 + Didemethylcitalopram => H2O2 + NH3 + Citalopram aldehyde in the cytosol. didemethylcitalopram:oxygen oxidoreductase(deaminating)(flavin-containing) (EC 1.4.3.4), encoded by CP001820_1_23. KEGG R08348; MetaNetX MNXR97217.
- H2O + O2 + Citalopram => H2O2 + Citalopram aldehyde + (CH3)2NH in the cytosol. Citalopram:oxygen oxidoreductase(deaminating)(flavin-containing) (EC 1.4.3.4), encoded by CP001820_1_23. KEGG R08346; MetaNetX MNXR111897.
- H2O + O2 + Demethylcitalopram => H2O2 + Methanamine + Citalopram aldehyde in the cytosol. Demethylcitalopram:oxygen oxidoreductase(deaminating)(flavin-containing) (EC 1.4.3.4), encoded by CP001820_1_23. KEGG R08347; MetaNetX MNXR111898.